ModelinRefCondition_mgdg180_c (bgoli/cbmpy-dev): Tyrosine, Tryptophan, and Phenylalanine Metabolism
Organism: an organism or community that the file does not name
19 reactions.
The model file names no subsystems; reactions are grouped by the subsystem or pathway that their identifiers have in BiGG, VMH, KEGG or MetaCyc, so a group may be only a fragment of its pathway.

1. tyrosine transaminase (TYRTA), EC 2.6.1.1, 2.6.1.5, 2.6.1.57
   2-Oxoglutarate + L-Tyrosine ⇌ 3-(4-Hydroxyphenyl)pyruvate + L-Glutamate  (cytosol)

2. phenylalanine transaminase (PHETA1), EC 2.6.1.1, 2.6.1.5, 2.6.1.57
   2-Oxoglutarate + L-Phenylalanine ⇌ L-Glutamate + Phenylpyruvate  (cytosol)

3. shikimate kinase (SHKK), EC 2.7.1.71
   ATP + Shikimate → ADP + H+ + Shikimate 5-phosphate  (cytosol)

4. chorismate synthase (CHORS), EC 4.2.3.5
   5-O-(1-Carboxyvinyl)-3-phosphoshikimate → Phosphate + chorismate  (cytosol)

5. anthranilate synthase (ANS), EC 4.1.3.27
   L-Glutamine + chorismate → H+ + L-Glutamate + Pyruvate + Anthranilate  (cytosol)

6. anthranilate phosphoribosyltransferase (ANPRT), EC 2.4.2.18
   5-Phospho-alpha-D-ribose 1-diphosphate + Anthranilate → Diphosphate + N-(5-Phospho-D-ribosyl)anthranilate  (cytosol)

7. phosphoribosylanthranilate isomerase (irreversible) (PRAIi), EC 5.3.1.24
   N-(5-Phospho-D-ribosyl)anthranilate → 1-(2-Carboxyphenylamino)-1-deoxy-D-ribulose 5-phosphate  (cytosol)

8. indole-3-glycerol-phosphate synthase (IGPS), EC 4.1.1.48
   H+ + 1-(2-Carboxyphenylamino)-1-deoxy-D-ribulose 5-phosphate → CO2 + H2O + C'-(3-Indolyl)-glycerol 3-phosphate  (cytosol)

9. Tryptophan synthase (indoleglycerol phosphate) (TRPS3), EC 4.1.2.8, 4.2.1.20
   C'-(3-Indolyl)-glycerol 3-phosphate → Glyceraldehyde 3-phosphate + Indole  (cytosol)

10. Tryptophan synthase (indole) (TRPS2), EC 4.2.1.122, 4.2.1.20
   Indole + L-Serine ⇌ L-Tryptophan + H2O  (cytosol)

11. tryptophan synthase (indoleglycerol phosphate) (TRPS1), EC 4.2.1.20
   L-Serine + C'-(3-Indolyl)-glycerol 3-phosphate → H2O + Glyceraldehyde 3-phosphate + L-Tryptophan  (cytosol)

12. chorismate mutase (CHORM), EC 5.4.99.5
   chorismate → Prephenate  (cytosol)

13. prephenate dehydratase (PPNDH), EC 4.2.1.51, 4.2.1.91
   H+ + Prephenate → CO2 + H2O + Phenylpyruvate  (cytosol)

14. prephenate dehydrogenase (PPND), EC 1.3.1.12
   Nicotinamide adenine dinucleotide + Prephenate → Nicotinamide adenine dinucleotide - reduced + 3-(4-Hydroxyphenyl)pyruvate + CO2  (cytosol)

15. amidase (AMID3), EC 3.5.1.4
   H2O + Indole-3-acetamide → Ammonium + Indole-3-acetate  (cytosol)

16. amidase (AMID2), EC 3.5.1.11, 3.5.1.4
   H2O + 2-Phenylacetamide → Ammonium + Phenylacetic acid  (cytosol)

17. 3-deoxy-D-arabino-heptulosonate 7-phosphate synthetase (DDPA), EC 2.5.1.54
   H2O + D-Erythrose 4-phosphate + Phosphoenolpyruvate → Phosphate + 2-Dehydro-3-deoxy-D-arabino-heptonate 7-phosphate  (cytosol)

18. 3-dehydroquinate synthase (DHQS), EC 4.2.3.4
   2-Dehydro-3-deoxy-D-arabino-heptonate 7-phosphate → Phosphate + 3-Dehydroquinate  (cytosol)

19. 3-dehydroquinate dehydratase, irreversible (DHQTi), EC 4.2.1.10
   3-Dehydroquinate → H2O + 3-Dehydroshikimate  (cytosol)